Urea cycle in Enterococcus faecium TC 6
Subsystem of AGORA2 Enterococcus faecium TC 6, a genome-scale metabolic model of Enterococcus faecium TC 6, version 2.01. It holds 4 reactions and 7 genes.

reaction | equation | compartment | EC | gene rule | PMID
G5SADs: L-Glutamate 5-Semialdehyde Dehydratase (Spontaneous) | L-Glutamate 5-semialdehyde → 1-Pyrroline-5-carboxylate + H2O + H+ | cytosol | - | - | -
CITRHi: L Citrulline N5 carbamoyldihydrolase | L-citrulline + H2O + 2 H+ → CO2 + Ammonium + Ornithine | cytosol | - | WP_002295271.1 or bsh [WP_002317802.1] or EFZG_RS15365 or EFZG_RS08255 | -
OCBT: ornithine carbamoyltransferase | Carbamoyl phosphate + Ornithine ⇌ L-citrulline + H+ + phosphate | cytosol | 2.1.3.3 | 565666.3.1639_21.peg | -
ORNDC: Ornithine Decarboxylase | H+ + Ornithine → CO2 + Putrescine | cytosol | 4.1.1.17 | WP_002297883.1 or EFZG_RS15160 | -

Genes: WP_002295271.1, bsh, EFZG_RS15365, EFZG_RS08255, 565666.3.1639_21.peg, WP_002297883.1, EFZG_RS15160